One subsystem of ModelinRefCondition_1pyr5c_c (bgoli/cbmpy-dev), a genome-scale metabolic model of an organism or community that the file does not name: 23 reactions.
The model file names no subsystems; reactions are grouped by the subsystem or pathway that their identifiers have in BiGG, VMH, KEGG or MetaCyc, so a group may be only a fragment of its pathway.

- L-Glutamate [periplasm] + Sodium [periplasm] => L-Glutamate [cytosol] + Sodium [cytosol]. Na+/glutamate symport (periplasm), no gene assigned.
- H2 [periplasm] <=> H2 [cytosol]. hydrogen transport, no gene assigned.
- H+ [periplasm] + Mn2+ [periplasm] => H+ [cytosol] + Mn2+ [cytosol]. manganese (Mn+2) transport in via proton symport (periplasm), no gene assigned.
- ATP [cytosol] + H2O [cytosol] + Bicarbonate [periplasm] => ADP [cytosol] + H+ [cytosol] + Bicarbonate [cytosol] + Phosphate [cytosol]. Bicarbonate transport via ABC system (periplasm), no gene assigned.
- Sodium [periplasm] + Bicarbonate [periplasm] => Bicarbonate [cytosol] + Sodium [cytosol]. Bicarbonate transport (Na/HCO3 cotransport periplasme), no gene assigned.
- ATP [cytosol] + H2O [cytosol] + L-Histidine [periplasm] => ADP [cytosol] + H+ [cytosol] + Phosphate [cytosol] + L-Histidine [cytosol]. L-histidine transport via ABC system (periplasm) (EC 3.6.3.21), no gene assigned.
- H+ [periplasm] + Putrescine [periplasm] => H+ [cytosol] + Putrescine [cytosol]. putrescine transport in via proton symport, no gene assigned.
- ATP [cytosol] + H2O [cytosol] + L-Proline [periplasm] => ADP [cytosol] + H+ [cytosol] + Phosphate [cytosol] + L-Proline [cytosol]. L-proline transport via ABC system (periplasm), no gene assigned.
- H+ [periplasm] + Acetate [periplasm] <=> H+ [cytosol] + Acetate [cytosol]. acetate reversible transport via proton symport (periplasm), no gene assigned.
- ATP [cytosol] + H2O [cytosol] + L-Alanine [periplasm] => ADP [cytosol] + H+ [cytosol] + Phosphate [cytosol] + L-Alanine [cytosol]. L-alanine transport via ABC system (periplasm), no gene assigned.
- H+ [periplasm] + D-Glucose [periplasm] <=> D-Glucose [cytosol] + H+ [cytosol]. D-glucose transport in via proton symport (periplasm), no gene assigned.
- ATP [cytosol] + H2O [cytosol] + Putrescine [periplasm] => ADP [cytosol] + H+ [cytosol] + Phosphate [cytosol] + Putrescine [cytosol]. putrescine transport via ABC system (periplasm) (EC 3.6.3.31), no gene assigned.
- ATP [cytosol] + H2O [cytosol] + L-Leucine [periplasm] => ADP [cytosol] + H+ [cytosol] + Phosphate [cytosol] + L-Leucine [cytosol]. L-leucine transport via ABC system (periplasm), no gene assigned.
- CO2 [cytosol] => CO2 [periplasm]. CO2 transport via diffusion ( cytosol to periplasm ), no gene assigned.
- ATP [cytosol] + H2O [cytosol] + L-Arginine [periplasm] => ADP [cytosol] + H+ [cytosol] + Phosphate [cytosol] + L-Arginine [cytosol]. L-arginine transport via ABC system (periplasm) (EC 3.6.3.21), no gene assigned.
- Carbon monoxide [periplasm] <=> Carbon monoxide [cytosol]. co transport via diffusion (periplasm to cytosol), no gene assigned.
- ATP [cytosol] + H2O [cytosol] + L-Lysine [periplasm] => ADP [cytosol] + H+ [cytosol] + Phosphate [cytosol] + L-Lysine [cytosol]. L-lysine transport via ABC system (periplasm) (EC 3.6.3.21), no gene assigned.
- ATP [cytosol] + H2O [cytosol] + Calcium [periplasm] => ADP [cytosol] + H+ [cytosol] + Phosphate [cytosol] + Calcium [cytosol]. calcium transport via ABC system (periplasm) (EC 3.6.3, 3.6.3.8), no gene assigned.
- ATP [cytosol] + H2O [cytosol] + Nitrate [periplasm] => ADP [cytosol] + H+ [cytosol] + Phosphate [cytosol] + Nitrate [cytosol]. Nitrate transport via ABC system (periplasm) (EC 3.6.3.26), no gene assigned.
- ATP [cytosol] + H2O [cytosol] + Spermidine [periplasm] => ADP [cytosol] + H+ [cytosol] + Phosphate [cytosol] + Spermidine [cytosol]. spermidine transport via ABC system (periplasm) (EC 3.6.3.31), no gene assigned.
- H2O [periplasm] <=> H2O [cytosol]. H2O transport via diffusion (periplasm), no gene assigned.
- ATP [cytosol] + H2O [cytosol] + L-Glutamine [periplasm] => ADP [cytosol] + H+ [cytosol] + Phosphate [cytosol] + L-Glutamine [cytosol]. L-glutamine transport via ABC system (periplasm) (EC 3.6.3.21), no gene assigned.
- H+ [periplasm] + Cyanate [periplasm] => H+ [cytosol] + Cyanate [cytosol]. Cyanate transport via proton symport (periplasm), no gene assigned.

Subsystem: Transport, Inner Membrane